Pyruvate metabolism in an organism or community that the file does not name
Subsystem of Model Exported from COBRA Toolbox (emilpaulitz/PCM), a genome-scale metabolic model of an organism or community that the file does not name. It holds 15 reactions and 38 genes.

1. (S)-Malate:NADP+ oxidoreductase(oxaloacetate-decarboxylating) (R00216), EC 1.1.1.40
   Nicotinamide adenine dinucleotide phosphate + Malate => Nicotinamide adenine dinucleotide phosphate - reduced + CO2, carbon dioxide + Pyruvate  (chloroplast)
   Genes: lcl_OU466861.1_prot_CAH2068036.1_3146

2. pyruvate:pyruvate acetaldehydetransferase (decarboxylating); (R00006), EC 2.2.1.6
   2 Pyruvate + H+, proton => CO2, carbon dioxide + 2-Acetolactate  (chloroplast)
   Genes: TAV2_LOCUS16083 or lcl_OU466861.1_prot_CAH2064828.1_1201

3. ATP:pyruvate,water phosphotransferase (R00199), EC 2.7.9.2
   H2O, water + Adenosine 5-triphosphate + Pyruvate => Orthophosphate + Adenosine 5-monophosphate + Phosphoenolpyruvate + 2 H+, proton  (chloroplast)
   Genes: GRMZM2G412611_T01.CDS
   Note: Evidence and GPR from Uniprot or BRENDA

4. NTP:pyruvate O2-phosphotransferase (R02320), EC 2.7.1.40
   Phosphoenolpyruvate + 2 H+, proton + NDP => Pyruvate + Nucleoside triphosphate  (chloroplast)
   Genes: (lcl_OU466857.2_prot_CAH2034938.1_1124 and lcl_OU466859.2_prot_CAH2052985.1_1232) or (lcl_OU466859.2_prot_CAH2052985.1_1232 and lcl_OU466862.2_prot_CAH2070181.1_1023)

5. pyruvate:carbon-dioxide ligase (ADP-forming) (R00344), EC 6.4.1.1
   Adenosine 5-triphosphate + Pyruvate + Bicarbonate => Adenosine 5-diphosphate + Orthophosphate + Oxaloacetate + H+, proton  (chloroplast)
   Genes: Potri.010G183200 or Potri.008G074100
   Note: Evidence and GPR from Uniprot or BRENDA

6. oxaloacetate carboxy-lyase (pyruvate-forming) (R00217), EC 1.1.1.40, 4.1.1.112
   Oxaloacetate + H+, proton => CO2, carbon dioxide + Pyruvate  (chloroplast)
   Genes: lcl_OU466861.1_prot_CAH2068036.1_3146

7. (S)-lactate:NAD+ oxidoreductase (R00703), EC 1.1.1.27
   Nicotinamide adenine dinucleotide + (S)-Lactate <=> Nicotinamide adenine dinucleotide - reduced + Pyruvate + 2 H+, proton  (chloroplast)
   Genes: Potri.003G111200 or Potri.001G122400
   Note: Evidence and GPR from Uniprot or BRENDA

8. (S)-malate:NADP+ oxidoreductase (R00343), EC 1.1.1.82
   Nicotinamide adenine dinucleotide phosphate + Malate <=> Nicotinamide adenine dinucleotide phosphate - reduced + Oxaloacetate + H+, proton  (chloroplast)
   Genes: TAV2_LOCUS18507 or lcl_OU466862.2_prot_CAH2069543.1_386

9. enzyme N6-(dihydrolipoyl)lysine:NAD+ oxidoreductase (R07618), EC 1.8.1.4
   Nicotinamide adenine dinucleotide + Enzyme N6-(dihydrolipoyl)lysine <=> Nicotinamide adenine dinucleotide - reduced + H+, proton + Enzyme N6-(lipoyl)lysine  (chloroplast)
   Genes: lcl_OU466857.2_prot_CAH2038211.1_3070 and (lcl_OU466857.2_prot_CAH2035994.1_1653 or lcl_OU466859.2_prot_CAH2053482.1_1729) and (lcl_OU466857.2_prot_CAH2034948.1_1129 or lcl_OU466860.2_prot_CAH2059281.1_1130) and At4g33010

10. (R)-S-Lactoylglutathione hydrolase (R01736), EC 3.1.2.6
   H2O, water + (R)-S-Lactoylglutathione <=> Glutathione + 2 H+, proton + (R)-Lactate  (chloroplast)
   Genes: TAV2_LOCUS1289 or TAV2_LOCUS14082 or lcl_OU466860.2_prot_CAH2059926.1_1484

11. (R)-S-Lactoylglutathione methylglyoxal-lyase (isomerizing) (R02530), EC 4.4.1.5
   (R)-S-Lactoylglutathione <=> Glutathione + H+, proton + Methylglyoxal  (chloroplast)
   Genes: TAV2_LOCUS2039 or lcl_OU466861.1_prot_CAH2065876.1_1926

12. acetyl-CoA:acetyl-CoA C-acetyltransferase (R00238), EC 2.3.1.16, 2.3.1.9
   2 [FA0705] CoA 2:0 [Acetyl coenzyme A] + 4 H+, proton <=> Coenzyme A + Acetoacetyl-CoA  (chloroplast)
   Genes: lcl_OU466858.1_prot_CAH2044819.1_1039
   Note: Evidence and GPR from Uniprot or BRENDA

13. 2-(alpha-Hydroxyethyl)thiamine diphosphate:lipoamide (R03270), EC 1.2.4.1
   2-(alpha-Hydroxyethyl)thiamine diphosphate + Enzyme N6-(lipoyl)lysine <=> ThPP, Thiamine pyrophosphate + (R)-N6-(S8-acetyldihydrolipoyl)-L-lysine residue  (chloroplast)
   Genes: TAV2_LOCUS3070 or TAV2_LOCUS798 or lcl_OU466857.2_prot_CAH2034447.1_877 or lcl_OU466857.2_prot_CAH2039194.1_3990 or lcl_OU466860.2_prot_CAH2059401.1_1191

14. acetyl-CoA:3-methyl-2-oxobutanoate C-acetyltransferase (thioester-hydrolysing, carboxymethyl-forming); (R01213), EC 2.3.3.13
   H2O, water + [FA0705] CoA 2:0 [Acetyl coenzyme A] + 3-Methyl-2-oxobutanoate => Coenzyme A + H+, proton + alpha-Isopropylmalate  (chloroplast)
   Genes: TAV2_LOCUS3465 or TAV2_LOCUS5676 or TAV2_LOCUS6842 or lcl_OU466857.2_prot_CAH2036987.1_2460 or lcl_OU466858.1_prot_CAH2044117.1_571 or lcl_OU466858.1_prot_CAH2044119.1_572 or lcl_OU466861.1_prot_CAH2067185.1_2578

15. (R)-lactaldehyde:NAD+ oxidoreductase (R02527), EC 1.1.1.78, 1.1.1.79
   Nicotinamide adenine dinucleotide + (R)-Lactaldehyde => Nicotinamide adenine dinucleotide - reduced + H+, proton + Methylglyoxal  (chloroplast)
   Genes: lcl_OU466857.2_prot_CAH2037122.1_2526
   Note: Imported from aragem model, gpr from Uniprot